Citrate cycle (TCA cycle) in Prevotella pallens
Subsystem of 60133.73 (emmamglass/ProbioticsAndWomensHealth), a genome-scale metabolic model of Prevotella pallens. It holds 5 reactions and 13 genes.
The model file names no subsystems; reactions are grouped by the subsystem or pathway that their identifiers have in BiGG, VMH, KEGG or MetaCyc, so a group may be only a fragment of its pathway.
The model names genes by KEGG entries, such as pit:PIN17_0471. These are probably homologs, not this organism's own genes.

1. Fumarate Hydratase, EC 4.2.1.2
   L-Malate ⇌ Fumarate + H2O  (cytosol)
   Genes: pit:PIN17_0471 or pit:PIN17_0472 or pit:PIN17_A1885

2. Complex_II, EC 1.3.5.1
   Succinate + Q ⇌ QH2 + Fumarate  (cytosol)
   Genes: peo:AS203_11950 or pit:PIN17_A0522 or pro:HMPREF0669_00938 or tped:TPE_2237 or ful:C4N20_05175 or caba:SBC2_75270

3. Pyruvic Carboxylase, EC 6.4.1.1
   ATP + Pyruvate + H2CO3 → Oxaloacetate + ADP + Phosphate + H+  (cytosol)
   Genes: pit:PIN17_A1140

4. Malate Dehydrogenase (Nad), EC 1.1.1.299, 1.1.1.37
   NAD + L-Malate ⇌ NADH + Oxaloacetate + H+  (cytosol)
   Genes: pit:PIN17_A0937

5. Succinate Thiokinase, EC 6.2.1.5
   ATP + CoA + Succinate ⇌ ADP + Phosphate + Succinyl-CoA  (cytosol)
   Genes: pit:PIN17_A0725 or pit:PIN17_A0726